KBase model GCF_000973545.1: Inorganic Ion Transport and Metabolism
Organism: Blochmannia endosymbiont of Camponotus (Colobopsis) obliquus
4 reactions and 5 genes.
The model file names no subsystems; reactions are grouped by the subsystem or pathway that their identifiers have in BiGG, VMH, KEGG or MetaCyc, so a group may be only a fragment of its pathway.

reaction | equation | compartment | EC | gene rule | PMID
rxn05150_c0: zinc transport via ABC system | H2O [cytosol] + ATP [cytosol] + Zn2+ [extracellular space] → ADP [cytosol] + Phosphate [cytosol] + Zn2+ [cytosol] + H+ [cytosol] | several | 3.A.1.15.-, 7.2.2.s | BOBLI757_RS00200 | -
rxn05153_c0: sulfate-transporting ATPase | H2O [cytosol] + ATP [cytosol] + Sulfate [extracellular space] → ADP [cytosol] + Phosphate [cytosol] + Sulfate [cytosol] + H+ [cytosol] | several | 3.6.3.25 | BOBLI757_RS02575 and BOBLI757_RS02570 and BOBLI757_RS02580 and BOBLI757_RS02585 | -
rxn05195_c0: ATP phosphohydrolase (ferric-ion-transporting) | H2O [cytosol] + ATP [cytosol] + fe3 [extracellular space] → ADP [cytosol] + Phosphate [cytosol] + H+ [cytosol] + fe3 [cytosol] | several | 3.6.3.30, 7.2.2.e | - | -
rxn05176_c0: thiosulfate transport via ABC system | H2O [cytosol] + ATP [cytosol] + H2S2O3 [extracellular space] → ADP [cytosol] + Phosphate [cytosol] + H+ [cytosol] + H2S2O3 [cytosol] | several | 3.6.3.25, 7.3.2.d | BOBLI757_RS02585 or BOBLI757_RS02570 | -